Fatty acid biosynthesis in Escherichia coli MP021017 6
Subsystem of AGORA2 Escherichia coli MP021017 6, a genome-scale metabolic model of Escherichia coli MP021017 6, version 2.01. It holds 3 reactions and 2 genes.

1. 3-Hydroxy-OPC4-CoA :NAD+ Oxidoreductase
   3-Hydroxy-OPC4-CoA + NAD+ <=> 3-Oxo-OPC4-CoA + H+ + NADH  (cytosol)
   Genes: ECMP0210176_RS13520 or ECMP0210176_RS22010

2. 3-Hydroxy-OPC6-CoA:NAD+ Oxidoreductase
   3-Hydroxy-OPC6-CoA + NAD+ <=> 3-Oxo-OPC6-CoA + H+ + NADH  (cytosol)
   Genes: ECMP0210176_RS22010 or ECMP0210176_RS13520

3. 3-Hydroxy-OPC8-CoA:NAD+ Oxidoreductase
   3-Hydroxy-OPC8-CoA + NAD+ <=> 3-Oxo-OPC8-CoA + H+ + NADH  (cytosol)
   Genes: ECMP0210176_RS22010 or ECMP0210176_RS13520

Genes: ECMP0210176_RS13520, ECMP0210176_RS22010